One subsystem of 762967.3 (emmamglass/ProbioticsAndWomensHealth), a genome-scale metabolic model of Sutterella parvirubra YIT 11816: 7 reactions and 6 genes.
The model file names no subsystems; reactions are grouped by the subsystem or pathway that their identifiers have in BiGG, VMH, KEGG or MetaCyc, so a group may be only a fragment of its pathway.
The model names genes by KEGG entries, such as sutt:SUTMEG_03700. These are probably homologs, not this organism's own genes.

1. 5-Amino-6-(5-Phosphoribitylamino)Uracil:Nadp+ 1'-Oxidoreductase, EC 1.1.1.193
   5-Amino-6--5-phosphoribitylaminouracil + NADP <=> NADPH + H+ + 5-Amino-6--5-phosphoribosylaminouracil  (cytosol)
   Genes: sutt:SUTMEG_03700

2. GTP 7,8-8,9-dihydrolase (diphosphate-forming), EC 3.5.4.25
   3 H2O + GTP => PPi + Formate + 3 H+ + 2,5-Diamino-6-(5'-phosphoribosylamino)-4-pyrimidineone  (cytosol)
   Genes: arn:CGK93_10245

3. 2,5-Diamino-6-hydroxy-4-(5-phosphoribosylamino)-pyrimidine 2-aminohydrolase, EC 3.5.4.26
   2,5-Diamino-6-(5'-phosphoribosylamino)-4-pyrimidineone + H2O + H+ => 5-Amino-6--5-phosphoribosylaminouracil + NH3  (cytosol)
   Genes: sutt:SUTMEG_03700

4. ATP:riboflavin 5'-phosphotransferase, EC 2.7.1.26
   Riboflavin + ATP <=> FMN + ADP  (cytosol)
   Genes: sbr:SY1_23010 or sutt:SUTMEG_05750

5. ATP:FMN adenylyltransferase, EC 2.7.7.2
   ATP + FMN => PPi + FAD  (cytosol)
   Genes: sbr:SY1_23010 or sutt:SUTMEG_05750

6. 6,7-Dimethyl-8-(1-D-ribityl)lumazine:6,7-dimethyl-8-(1-D-ribityl), EC 2.5.1.9
   2 6-7-Dimethyl-8--1-D-ribityllumazine + H+ => 4--1-D-Ribitylamino-5-aminouracil + Riboflavin  (cytosol)
   Genes: sutt:SUTMEG_03710

7. 5-amino-6-(D-ribitylamino)uracil butanedionetransferase, EC 2.5.1.78
   3-4-dihydroxy-2-butanone4-phosphate + 4--1-D-Ribitylamino-5-aminouracil => 2 H2O + Phosphate + H+ + 6-7-Dimethyl-8--1-D-ribityllumazine  (cytosol)
   Genes: sutk:FG381_08930

Genes: sbr:SY1_23010, sutt:SUTMEG_05750, sutt:SUTMEG_03710, sutt:SUTMEG_03700, sutk:FG381_08930, arn:CGK93_10245

Subsystem: Riboflavin metabolism